Starch and sucrose metabolism in Streptococcus agalactiae GB00651
Subsystem of AGORA2 Streptococcus agalactiae GB00651, a genome-scale metabolic model of Streptococcus agalactiae GB00651, version 2.01. It holds 19 reactions and 12 genes.

1. beta-fructofuranosidase (FFSD), EC 3.2.1.26
   H2O + Sucrose 6-phosphate => D-Fructose + D-Glucose 6-phosphate  (cytosol)

2. glycogen synthase (ADPGlc) (GLCS1), EC 2.4.1.21
   ADP alpha-D-glucoside(2-) => ADP + Glycogen + H+  (cytosol)
   Genes: SAG0335_RS120505

3. glycogen phosphorylase (GLCP)
   Glycogen + phosphate => D-Glucose 1-phosphate  (cytosol)
   Genes: glgP or SAG0335_RS111440

4. 3 phospho D glyceroyl phosphate alpha D glucose 1 phosphate 6 phosphotransferase (G16BPSi)
   3-Phospho-D-glyceroyl phosphate + D-Glucose 1-phosphate => 3-Phospho-D-glycerate + Alpha-D-Glucose 1,6-bisphosphate  (cytosol)
   Genes: SAG0335_RS120785

5. D Glucose 1 phosphate D glucose 1 phosphate 6 phosphotransferase irreversible (G1PPTi)
   2 D-Glucose 1-phosphate + H+ => Alpha-D-Glucose 1,6-bisphosphate + D-glucose  (cytosol)
   Genes: WP_001062640.1

6. Sucrose:sucrose 1F-beta-D-fructosyltransferase (S1FBFRCTSLT)
   2 Sucrose <=> 1F-beta-D-Fructosylsucrose + D-glucose  (cytosol)
   Genes: SAG0335_RS118230 or QOR44_RS01680

7. Maltodextrin phosphorylase (maltopentaose) (MLTP1), EC 2.4.1.1
   maltopentaose + phosphate <=> D-Glucose 1-phosphate + Maltotetraose  (cytosol)
   Genes: glgP or SAG0335_RS111440

8. Maltodextrin phosphorylase (maltohexaose) (MLTP2), EC 2.4.1.1
   Maltohexaose + phosphate <=> D-Glucose 1-phosphate + maltopentaose  (cytosol)
   Genes: glgP or SAG0335_RS111440

9. Maltodextrin phosphorylase (maltoheptaose) (MLTP3), EC 2.4.1.1
   maltoheptaose + phosphate <=> D-Glucose 1-phosphate + Maltohexaose  (cytosol)
   Genes: SAG0335_RS111440 or glgP

10. Amylomaltase (maltohexaose) (AMALT4), EC 2.4.1.25
   Maltose + Maltohexaose => D-glucose + maltoheptaose  (cytosol)
   Genes: SAG0335_RS111435

11. Amylomaltase (maltopentaose) (AMALT3), EC 2.4.1.25
   Maltose + maltopentaose => D-glucose + Maltohexaose  (cytosol)
   Genes: SAG0335_RS111435

12. Amylomaltase (maltotetraose) (AMALT2), EC 2.4.1.25
   Maltose + Maltotetraose => D-glucose + maltopentaose  (cytosol)
   Genes: SAG0335_RS111435

13. maltose-6-phosphate hydrolase (MALT6PH), EC 3.2.1.122
   H2O + Maltose 6-phosphate => D-Glucose 6-phosphate + D-glucose  (cytosol)

14. Maltodextrin Glucosidase (Maltotriose) (MLTG1), EC 3.2.1.20
   H2O + maltotriose => D-glucose + Maltose  (cytosol)

15. Amylomaltase (maltotriose) (AMALT1), EC 2.4.1.25
   Maltose + maltotriose => D-glucose + Maltotetraose  (cytosol)
   Genes: SAG0335_RS111435

16. maltose O-acetyltransferase (MALTATr), EC 2.3.1.79
   Acetyl-CoA + Maltose <=> Acetyl-maltose + CoA  (cytosol)
   Genes: SAG0335_RS111075

17. pullulane hydrolysis by alpha-1,6 pullulanase and alpha-amylase (PULLe), EC 3.2.1.41
   399 H2O + pullulan (n=1200 repeat units, alpha-1,4 and alph-1,6 bounds) => 400 maltotriose  (extracellular space)

18. trehalose-6-phosphate hydrolase (TRE6PH), EC 3.2.1.93
   H2O + alpha,alpha-Trehalose 6-phosphate => D-Glucose 6-phosphate + D-glucose  (cytosol)
   Genes: SAG0335_RS116185

19. Alpha, Alpha-Trehalase (TREH), EC 3.2.1.28
   H2O + Trehalose => 2 D-glucose  (cytosol)
   Genes: WP_000966715.1 or SAG0335_RS119660